One subsystem of Lactobacillus delbrueckii subsp. delbrueckii strain KACC 13439 (Tjmoutinho/Lactobacillus), a genome-scale metabolic model of Lactobacillus delbrueckii subsp. delbrueckii: 6 reactions and 3 genes.
The model file names no subsystems; reactions are grouped by the subsystem or pathway that their identifiers have in BiGG, VMH, KEGG or MetaCyc, so a group may be only a fragment of its pathway.

1. chenodeoxycholoyltaurine amidohydrolase, EC 3.5.1.24, 3.5.1.74
   H2O + Taurochenodeoxycholate ⇌ Taurine + Chenodiol  (cytosol)
   Genes: 83684_._4_._peg_._206 or 83684_._4_._peg_._406

2. Taurocholate amidohydrolase, EC 3.5.1.24
   H2O + Taurocholate ⇌ Taurine + Cholate  (cytosol)
   Genes: 83684_._4_._peg_._206 or 83684_._4_._peg_._406

3. Glycocholate amidohydrolase, EC 3.5.1.24
   H2O + Glycocholate ⇌ Glycine + Cholate  (cytosol)
   Genes: 83684_._4_._peg_._206 or 83684_._4_._peg_._406

4. Glycochenodeoxycholate amidohydrolase, EC 3.5.1.24
   H2O + Glycochenodeoxycholate ⇌ Glycine + Chenodiol  (cytosol)
   Genes: 83684_._4_._peg_._206 or 83684_._4_._peg_._406

5. 3alpha,7alpha,12alpha-trihydroxy-5beta-cholanoyl-CoA:propanoyl-CoA C-acyltransferase, EC 2.3.1.176
   Propionyl-CoA + Choloyl-CoA ⇌ CoA + 3alpha,7alpha,12alpha-Trihydroxy-5beta-24-oxocholestanoyl-CoA  (cytosol)
   Genes: 83684_._4_._peg_._1060

6. Propanoyl-CoA:acetyl-CoA C-acyltransferase, EC 2.3.1.176
   Propionyl-CoA + Chenodeoxycholoyl-CoA ⇌ CoA + 3alpha,7alpha-Dihydroxy-5beta-24-oxocholestanoyl-CoA  (cytosol)
   Genes: 83684_._4_._peg_._1060

Genes: 83684_._4_._peg_._206, 83684_._4_._peg_._406, 83684_._4_._peg_._1060

Subsystem: Primary bile acid biosynthesis